Transport, Outer Membrane Porin in an organism or community that the file does not name (part 1 of 2)
Subsystem of 166 (SBRG/bigg_models), a genome-scale metabolic model of an organism or community that the file does not name. It holds 271 reactions and 6 genes.

1. (R)-Propane-1,2-diol transport via diffusion (extracellular to periplasm)
   (R)-Propane-1,2-diol [extracellular] ⇌ (R)-Propane-1,2-diol [periplasm]
   Genes: UM146_16010 or UM146_12900 or UM146_10035 or UM146_05725

2. (S)-Propane-1,2-diol transport via diffusion (extracellular to periplasm)
   (S)-Propane-1,2-diol [extracellular] ⇌ (S)-Propane-1,2-diol [periplasm]
   Genes: UM146_16010 or UM146_12900 or UM146_10035 or UM146_05725

3. 23cAMP transport via diffusion (extracellular to periplasm)
   2',3'-Cyclic AMP [extracellular] ⇌ 2',3'-Cyclic AMP [periplasm]
   Genes: UM146_16010 or UM146_12900 or UM146_10035 or UM146_05725

4. 23cCMP transport via diffusion (extracellular to periplasm)
   2',3'-Cyclic CMP [extracellular] ⇌ 2',3'-Cyclic CMP [periplasm]
   Genes: UM146_16010 or UM146_12900 or UM146_10035 or UM146_05725

5. 23cGMP transport via diffusion (extracellular to periplasm)
   2',3'-Cyclic GMP [extracellular] ⇌ 2',3'-Cyclic GMP [periplasm]
   Genes: UM146_16010 or UM146_12900 or UM146_10035 or UM146_05725

6. 23cUMP transport via diffusion (extracellular to periplasm)
   2',3'-Cyclic UMP [extracellular] ⇌ 2',3'-Cyclic UMP [periplasm]
   Genes: UM146_16010 or UM146_12900 or UM146_10035 or UM146_05725

7. 2,3-diaminopropionate transport via diffusion
   2,3-diaminopropionate [extracellular] ⇌ 2,3-diaminopropionate [periplasm]
   Genes: UM146_16010 or UM146_12900 or UM146_10035 or UM146_05725

8. Meso-2,6-Diaminoheptanedioate transport via diffusion (extracellular to periplasm)
   meso-2,6-Diaminoheptanedioate [extracellular] ⇌ meso-2,6-Diaminoheptanedioate [periplasm]
   Genes: UM146_16010 or UM146_12900 or UM146_10035 or UM146_05725

9. Dihydroxyphenylacetaldehyde transport via diffusion (extracellular to periplasm)
   3,4-Dihydroxyphenylacetaldehyde [extracellular] ⇌ 3,4-Dihydroxyphenylacetaldehyde [periplasm]
   Genes: UM146_16010 or UM146_12900 or UM146_10035 or UM146_05725

10. 3AMP transport via diffusion (extracellular to periplasm)
   3'-AMP [extracellular] ⇌ 3'-AMP [periplasm]
   Genes: UM146_16010 or UM146_12900 or UM146_10035 or UM146_05725

11. 3CMP transport via diffusion (extracellular to periplasm)
   3'-cmp [extracellular] ⇌ 3'-cmp [periplasm]
   Genes: UM146_16010 or UM146_12900 or UM146_10035 or UM146_05725

12. 3GMP transport via diffusion (extracellular to periplasm)
   3'-GMP [extracellular] ⇌ 3'-GMP [periplasm]
   Genes: UM146_12900 or UM146_10035 or UM146_05725 or UM146_16010

13. 3-hydroxypropionate transport via diffusion (extracellular to periplasm)
   3-Hydroxypropanoate [extracellular] ⇌ 3-Hydroxypropanoate [periplasm]
   Genes: UM146_10035 or UM146_12900 or UM146_05725 or UM146_16010

14. LalaDgluMdap (tripeptide) transport via diffusion (extracellular to periplasm)
   L-alanine-D-glutamate-meso-2,6-diaminoheptanedioate [extracellular] ⇌ L-alanine-D-glutamate-meso-2,6-diaminoheptanedioate [periplasm]
   Genes: UM146_16010 or UM146_12900 or UM146_10035 or UM146_05725

15. 3UMP transport via diffusion (extracellular to periplasm)
   3'-UMP [extracellular] ⇌ 3'-UMP [periplasm]
   Genes: UM146_16010 or UM146_12900 or UM146_10035 or UM146_05725

16. 4-hydroxyphenylacetaldehyde transport via diffusion (extracellular to periplasm)
   4-Hydroxyphenylacetaldehyde [extracellular] ⇌ 4-Hydroxyphenylacetaldehyde [periplasm]
   Genes: UM146_16010 or UM146_12900 or UM146_10035 or UM146_05725

17. LalaDgluMdapDala (pentapeptide) transport via diffusion (extracellular to periplasm)
   L-alanine-D-glutamate-meso-2,6-diaminoheptanedioate-D-alanine [extracellular] ⇌ L-alanine-D-glutamate-meso-2,6-diaminoheptanedioate-D-alanine [periplasm]
   Genes: UM146_16010 or UM146_12900 or UM146_10035 or UM146_05725

18. 5-Dehydro-D-gluconate transport via diffusion (extracellular to periplasm)
   5-Dehydro-D-gluconate [extracellular] ⇌ 5-Dehydro-D-gluconate [periplasm]
   Genes: UM146_16010 or UM146_12900 or UM146_05725 or UM146_10035

19. 5-Methylthio-D-ribose transport via proton diffusion (extracellular to periplasm)
   5-Methylthio-D-ribose [extracellular] ⇌ 5-Methylthio-D-ribose [periplasm]
   Genes: UM146_10035 or UM146_12900 or UM146_05725 or UM146_16010

20. 4-aminobutyrate transport via diffusion (extracellular to periplasm)
   4-Aminobutanoate [extracellular] ⇌ 4-Aminobutanoate [periplasm]
   Genes: UM146_16010 or UM146_12900 or UM146_10035 or UM146_05725

21. Acetoacetate transport via diffusion (extracellular to periplasm)
   Acetoacetate [extracellular] ⇌ Acetoacetate [periplasm]
   Genes: UM146_16010 or UM146_12900 or UM146_10035 or UM146_05725

22. Acetaldehyde transport via diffusion (extracellular to periplasm)
   Acetaldehyde [extracellular] ⇌ Acetaldehyde [periplasm]
   Genes: UM146_16010 or UM146_12900 or UM146_10035 or UM146_05725

23. N-acetyl-D-galactosamine 1-phosphate transport via diffusion (extracellular to periplasm)
   N-Acetyl-D-galactosamine 1-phosphate [extracellular] ⇌ N-Acetyl-D-galactosamine 1-phosphate [periplasm]
   Genes: UM146_16010 or UM146_12900 or UM146_10035 or UM146_05725

24. N-acetyl-D-galactosamine transport via diffusion (extracellular to periplasm)
   N-Acetyl-D-galactosamine [extracellular] ⇌ N-Acetyl-D-galactosamine [periplasm]
   Genes: UM146_16010 or UM146_12900 or UM146_10035 or UM146_05725

25. N-acetyl-D-glucosamine 1-phosphate transport via diffusion (extracellular to periplasm)
   N-Acetyl-D-glucosamine 1-phosphate [extracellular] ⇌ N-Acetyl-D-glucosamine 1-phosphate [periplasm]
   Genes: UM146_16010 or UM146_12900 or UM146_10035 or UM146_05725

26. N-Acetyl-D-glucosamine transport via diffusion (extracellular to periplasm)
   N-Acetyl-D-glucosamine [extracellular] ⇌ N-Acetyl-D-glucosamine [periplasm]
   Genes: UM146_16010 or UM146_12900 or UM146_10035 or UM146_05725

27. N-acetyl-D-mannosamine transport via diffusion (extracellular to periplasm)
   N-Acetyl-D-mannosamine [extracellular] ⇌ N-Acetyl-D-mannosamine [periplasm]
   Genes: UM146_16010 or UM146_12900 or UM146_10035 or UM146_05725

28. N-acetylmuramate transport via diffusion (extracellular to periplasm)
   N-Acetylmuramate [extracellular] → N-Acetylmuramate [periplasm]
   Genes: UM146_16010 or UM146_12900 or UM146_10035 or UM146_05725

29. O-Acetyl-L-serine transport via diffusion (extracellular to periplasm)
   O-Acetyl-L-serine [extracellular] ⇌ O-Acetyl-L-serine [periplasm]
   Genes: UM146_10035 or UM146_05725 or UM146_16010 or UM146_12900

30. Acetate transport via diffusion (extracellular to periplasm)
   Acetate [extracellular] ⇌ Acetate [periplasm]
   Genes: UM146_16010 or UM146_12900 or UM146_10035 or UM146_05725

31. Adenine transport via diffusion (extracellular to periplasm)
   Adenine [extracellular] ⇌ Adenine [periplasm]
   Genes: UM146_16010 or UM146_12900 or UM146_10035 or UM146_05725

32. Agmatine transport via diffusion (extracellular to periplasm)
   Agmatine [extracellular] ⇌ Agmatine [periplasm]
   Genes: UM146_16010 or UM146_12900 or UM146_10035 or UM146_05725

33. Alpha-ketoglutarate transport via diffusion (extracellular to periplasm)
   2-Oxoglutarate [extracellular] ⇌ 2-Oxoglutarate [periplasm]
   Genes: UM146_16010 or UM146_12900 or UM146_10035 or UM146_05725

34. D-alanyl-D-alanine (DalaDala) transport via diffusion (extracellular to periplasm)
   D-Alanyl-D-alanine [extracellular] ⇌ D-Alanyl-D-alanine [periplasm]
   Genes: UM146_16010 or UM146_12900 or UM146_10035 or UM146_05725

35. L-alanine transport via diffusion (extracellular to periplasm)
   L-Alanine [extracellular] ⇌ L-Alanine [periplasm]
   Genes: UM146_16010 or UM146_12900 or UM146_10035 or UM146_05725

36. Allantoin transport via diffusion (extracellular to periplasm)
   Allantoin [extracellular] ⇌ Allantoin [periplasm]
   Genes: UM146_16010 or UM146_12900 or UM146_10035 or UM146_05725

37. Allose transport via diffusion (extracellular to periplasm)
   D-Allose [extracellular] ⇌ D-Allose [periplasm]
   Genes: UM146_16010 or UM146_12900 or UM146_10035 or UM146_05725

38. AMP transport via diffusion (extracellular to periplasm)
   AMP [extracellular] ⇌ AMP [periplasm]
   Genes: UM146_05725 or UM146_12900 or UM146_10035 or UM146_16010

39. GlcNAc-anhMurNAc transport via diffusion (extracellular to periplasm)
   N-Acetyl-D-glucosamine(anhydrous)N-Acetylmuramic acid [extracellular] ⇌ N-Acetyl-D-glucosamine(anhydrous)N-Acetylmuramic acid [periplasm]
   Genes: UM146_16010 or UM146_12900 or UM146_10035 or UM146_05725

40. Arbutin transport via diffusion (extracellular to periplasm)
   Arbutin [extracellular] → Arbutin [periplasm]
   Genes: UM146_05725 or UM146_10035 or UM146_16010 or UM146_12900

41. L-arabinose transport via diffusion (extracellular to periplasm)
   L-Arabinose [extracellular] ⇌ L-Arabinose [periplasm]
   Genes: UM146_16010 or UM146_12900 or UM146_10035 or UM146_05725

42. L-arginine transport via diffusion (extracellular to periplasm)
   L-Arginine [extracellular] ⇌ L-Arginine [periplasm]
   Genes: UM146_16010 or UM146_12900 or UM146_10035 or UM146_05725

43. L-ascorbate transport via diffusion (extracellular to periplasm)
   L-Ascorbate [extracellular] ⇌ L-Ascorbate [periplasm]
   Genes: UM146_16010 or UM146_12900 or UM146_10035 or UM146_05725

44. L-asparagine transport via diffusion (extracellular to periplasm)
   L-Asparagine [extracellular] ⇌ L-Asparagine [periplasm]
   Genes: UM146_16010 or UM146_12900 or UM146_10035 or UM146_05725

45. Arsenite transport via diffusion (extracellular to periplasm)
   arsenite [extracellular] ⇌ arsenite [periplasm]
   Genes: UM146_16010 or UM146_12900 or UM146_10035 or UM146_05725

46. L-aspartate transport via diffusion (extracellular to periplasm)
   L-Aspartate [extracellular] ⇌ L-Aspartate [periplasm]
   Genes: UM146_16010 or UM146_12900 or UM146_10035 or UM146_05725

47. Beta-alanine transport via diffusion (extracellular to periplasm)
   beta-Alanine [extracellular] ⇌ beta-Alanine [periplasm]
   Genes: UM146_16010 or UM146_12900 or UM146_10035 or UM146_05725

48. Biotin transport via diffusion (extracellular to periplasm)
   Biotin [extracellular] ⇌ Biotin [periplasm]
   Genes: UM146_05725 or UM146_10035 or UM146_16010 or UM146_12900

49. Butanesulfonate transport via diffusion (extracellular to periplasm)
   butanesulfonate [extracellular] ⇌ butanesulfonate [periplasm]
   Genes: UM146_16010 or UM146_12900 or UM146_10035 or UM146_05725

50. Butyrate transport via diffusion (extracellular to periplasm)
   Butyrate (n-C4:0) [extracellular] ⇌ Butyrate (n-C4:0) [periplasm]
   Genes: UM146_16010 or UM146_12900 or UM146_10035 or UM146_05725

51. Calcium (Ca+2) transport via diffusion (extracellular to periplasm), EC 3.6.3.8
   Calcium [extracellular] ⇌ Calcium [periplasm]
   Genes: UM146_16010 or UM146_12900 or UM146_10035 or UM146_05725

52. Cadmium (Cd+2) transport via diffusion (extracellular to periplasm)
   Cadmium [extracellular] ⇌ Cadmium [periplasm]
   Genes: UM146_16010 or UM146_12900 or UM146_10035 or UM146_05725

53. L-Cysteinylglycine transport via diffusion (extracellular to periplasm)
   Cys-Gly [extracellular] ⇌ Cys-Gly [periplasm]
   Genes: UM146_16010 or UM146_12900 or UM146_10035 or UM146_05725

54. Choline transport via diffusion (extracellular to periplasm)
   Choline [extracellular] ⇌ Choline [periplasm]
   Genes: UM146_16010 or UM146_12900 or UM146_10035 or UM146_05725

55. Chitobiose transport via diffusion (extracellular to periplasm)
   N,N'-diacetylchitobiose [extracellular] ⇌ N,N'-diacetylchitobiose [periplasm]
   Genes: UM146_05725 or UM146_12900 or UM146_10035 or UM146_16010

56. Citrate transport via diffusion (extracellular to periplasm)
   Citrate [extracellular] ⇌ Citrate [periplasm]
   Genes: UM146_16010 or UM146_12900 or UM146_10035 or UM146_05725

57. Chloride (Cl-1) transport via diffusion (extracellular to periplasm)
   Chloride [extracellular] ⇌ Chloride [periplasm]
   Genes: UM146_16010 or UM146_12900 or UM146_10035 or UM146_05725

58. CMP transport via diffusion (extracellular to periplasm)
   CMP [extracellular] ⇌ CMP [periplasm]
   Genes: UM146_16010 or UM146_12900 or UM146_10035 or UM146_05725

59. Chloramphenicol transport via diffusion (extracellular to periplasm)
   Chloramphenicol [extracellular] ⇌ Chloramphenicol [periplasm]
   Genes: UM146_10035 or UM146_05725 or UM146_12900 or UM146_16010

60. CO2 transport via diffusion (extracellular to periplasm)
   CO2 [extracellular] ⇌ CO2 [periplasm]
   Genes: UM146_16010 or UM146_12900 or UM146_10035 or UM146_05725

61. Cobalt (Co+2) transport via diffusion (extracellular to periplasm)
   Co2+ [extracellular] ⇌ Co2+ [periplasm]
   Genes: UM146_16010 or UM146_12900 or UM146_10035 or UM146_05725

62. D-carnitine transport via diffusion (extracellular to periplasm)
   D-Carnitine [extracellular] ⇌ D-Carnitine [periplasm]
   Genes: UM146_10035 or UM146_05725 or UM146_12900 or UM146_16010

63. L-carnitine transport via diffusion (extracellular to periplasm)
   L-Carnitine [extracellular] ⇌ L-Carnitine [periplasm]
   Genes: UM146_16010 or UM146_12900 or UM146_10035 or UM146_05725

64. Cytosine transport via diffusion (extracellular to periplasm)
   Cytosine [extracellular] ⇌ Cytosine [periplasm]
   Genes: UM146_16010 or UM146_12900 or UM146_10035 or UM146_05725

65. Copper (Cu+2) transport via diffusion (extracellular to periplasm)
   Cu2+ [extracellular] ⇌ Cu2+ [periplasm]
   Genes: UM146_05725 or UM146_16010 or UM146_12900 or UM146_10035

66. Copper (Cu+1) transport via diffusion (extracellular to periplasm)
   Cu+ [extracellular] ⇌ Cu+ [periplasm]
   Genes: UM146_16010 or UM146_12900 or UM146_10035 or UM146_05725

67. Cyanide transport via diffusion (extracellular to periplasm)
   Hydrogen cyanide [extracellular] ⇌ Hydrogen cyanide [periplasm]
   Genes: UM146_16010 or UM146_12900 or UM146_10035 or UM146_05725

68. Cyanate transport via diffusion (extracellular to periplasm)
   Cyanate [extracellular] ⇌ Cyanate [periplasm]
   Genes: UM146_16010 or UM146_12900 or UM146_10035 or UM146_05725

69. D-cysteine transport via diffusion (extracellular to periplasm)
   D-Cysteine [extracellular] ⇌ D-Cysteine [periplasm]
   Genes: UM146_16010 or UM146_12900 or UM146_10035 or UM146_05725

70. L-cysteine transport via diffusion (extracellular to periplasm)
   L-Cysteine [extracellular] ⇌ L-Cysteine [periplasm]
   Genes: UM146_16010 or UM146_12900 or UM146_10035 or UM146_05725

71. Cytidine transport via diffusion (extracellular to periplasm)
   Cytidine [extracellular] ⇌ Cytidine [periplasm]
   Genes: UM146_16010 or UM146_12900 or UM146_10035 or UM146_05725

72. D-LACtex
   D-Lactate [extracellular] ⇌ D-Lactate [periplasm]
   Genes: UM146_16010 or UM146_12900 or UM146_10035 or UM146_05725

73. D-Alanine transport via diffusion (extracellular to periplasm)
   D-Alanine [extracellular] ⇌ D-Alanine [periplasm]
   Genes: UM146_16010 or UM146_12900 or UM146_10035 or UM146_05725

74. DAMP transport via diffusion (extracellular to periplasm)
   dAMP [extracellular] ⇌ dAMP [periplasm]
   Genes: UM146_16010 or UM146_12900 or UM146_10035 or UM146_05725

75. 1,5-Diaminopentane transport via diffusion (extracellular to periplasm)
   1,5-Diaminopentane [extracellular] ⇌ 1,5-Diaminopentane [periplasm]
   Genes: UM146_16010 or UM146_12900 or UM146_10035 or UM146_05725

76. Decanoate transport via diffusion (extracellular to periplasm)
   Decanoate (n-C10:0) [extracellular] ⇌ Decanoate (n-C10:0) [periplasm]
   Genes: UM146_16010 or UM146_12900 or UM146_10035 or UM146_05725

77. DCMP transport via diffusion (extracellular to periplasm)
   dCMP [extracellular] ⇌ dCMP [periplasm]
   Genes: UM146_16010 or UM146_12900 or UM146_10035 or UM146_05725

78. 2-dehydro-3-deoxy-D-gluconate transport via diffusion (extracellular to periplasm)
   2-Dehydro-3-deoxy-D-gluconate [extracellular] ⇌ 2-Dehydro-3-deoxy-D-gluconate [periplasm]
   Genes: UM146_12900 or UM146_10035 or UM146_05725 or UM146_16010

79. DGMP transport via diffusion (extracellular to periplasm)
   dGMP [extracellular] ⇌ dGMP [periplasm]
   Genes: UM146_16010 or UM146_12900 or UM146_10035 or UM146_05725

80. Deoxyguanosine transport via diffusion (extracellular to periplasm)
   Deoxyguanosine [extracellular] ⇌ Deoxyguanosine [periplasm]
   Genes: UM146_16010 or UM146_12900 or UM146_10035 or UM146_05725

81. Dihydroxyacetone transport via diffusion (extracellular to periplasm)
   Dihydroxyacetone [extracellular] ⇌ Dihydroxyacetone [periplasm]
   Genes: UM146_16010 or UM146_12900 or UM146_10035 or UM146_05725

82. DIMP transport via diffusion (extracellular to periplasm)
   dIMP [extracellular] ⇌ dIMP [periplasm]
   Genes: UM146_16010 or UM146_12900 or UM146_10035 or UM146_05725

83. Deoxyinosine transport via diffusion (extracellular to periplasm)
   Deoxyinosine [extracellular] ⇌ Deoxyinosine [periplasm]
   Genes: UM146_16010 or UM146_12900 or UM146_10035 or UM146_05725

84. Dimethyl sulfoxide transport via diffusion (extracellular to periplasm)
   Dimethyl sulfoxide [extracellular] ⇌ Dimethyl sulfoxide [periplasm]
   Genes: UM146_16010 or UM146_12900 or UM146_10035 or UM146_05725

85. Dimethyl sulfide transport via diffusion (extracellular to periplasm)
   Dimethyl sulfide [extracellular] ⇌ Dimethyl sulfide [periplasm]
   Genes: UM146_16010 or UM146_12900 or UM146_10035 or UM146_05725

86. Dopamine transport via diffusion (extracellular to periplasm)
   Dopamine [extracellular] ⇌ Dopamine [periplasm]
   Genes: UM146_16010 or UM146_12900 or UM146_10035 or UM146_05725

87. Doxorubicin transport via diffusion (extracellular to periplasm)
   doxorubicin [extracellular] ⇌ doxorubicin [periplasm]
   Genes: UM146_10035 or UM146_05725 or UM146_12900 or UM146_16010

88. D-serine transport via diffusion (extracellular to periplasm)
   D-Serine [extracellular] ⇌ D-Serine [periplasm]
   Genes: UM146_16010 or UM146_12900 or UM146_10035 or UM146_05725

89. DTMP transport via diffusion (extracellular to periplasm)
   dTMP [extracellular] ⇌ dTMP [periplasm]
   Genes: UM146_16010 or UM146_12900 or UM146_10035 or UM146_05725

90. DUMP transport via diffusion (extracellular to periplasm)
   dUMP [extracellular] ⇌ dUMP [periplasm]
   Genes: UM146_16010 or UM146_12900 or UM146_10035 or UM146_05725

91. Ethanolamine transport via diffusion (extracellular)
   Ethanolamine [extracellular] ⇌ Ethanolamine [periplasm]
   Genes: UM146_16010 or UM146_12900 or UM146_10035 or UM146_05725

92. Ethanesulfonate transport via diffusion (extracellular to periplasm)
   ethanesulfonate [extracellular] ⇌ ethanesulfonate [periplasm]
   Genes: UM146_16010 or UM146_12900 or UM146_10035 or UM146_05725

93. Ethanol transport via diffusion (extracellular to periplasm)
   Ethanol [extracellular] ⇌ Ethanol [periplasm]
   Genes: UM146_16010 or UM146_12900 or UM146_10035 or UM146_05725

94. Fructose 6-phosphate transport via diffusion (extracellular to periplasm)
   D-Fructose 6-phosphate [extracellular] ⇌ D-Fructose 6-phosphate [periplasm]
   Genes: UM146_16010 or UM146_12900 or UM146_10035 or UM146_05725

95. Formaldehyde transport via diffusion (extracellular to periplasm)
   Formaldehyde [extracellular] ⇌ Formaldehyde [periplasm]
   Genes: UM146_16010 or UM146_12900 or UM146_10035 or UM146_05725

96. Iron (II) transport via diffusion (extracellular to periplasm)
   Fe2+ [extracellular] ⇌ Fe2+ [periplasm]
   Genes: UM146_16010 or UM146_12900 or UM146_10035 or UM146_05725

97. Iron (III) transport via diffusion (extracellular to periplasm)
   Fe3+ [extracellular] ⇌ Fe3+ [periplasm]
   Genes: UM146_16010 or UM146_12900 or UM146_10035 or UM146_05725

98. Formate transport via diffusion (extracellular to periplasm)
   Formate [extracellular] ⇌ Formate [periplasm]
   Genes: UM146_16010 or UM146_12900 or UM146_10035 or UM146_05725

99. Fructoselysine transporter via diffusion (extracellular)
   fructoselysine [extracellular] ⇌ fructoselysine [periplasm]
   Genes: UM146_16010 or UM146_12900 or UM146_10035 or UM146_05725

100. D-fructuronate transport via diffusion (extracellular)
   D-Fructuronate [extracellular] ⇌ D-Fructuronate [periplasm]
   Genes: UM146_16010 or UM146_12900 or UM146_10035 or UM146_05725

101. D-fructose transport via diffusion (extracellular to periplasm)
   D-Fructose [extracellular] ⇌ D-Fructose [periplasm]
   Genes: UM146_16010 or UM146_12900 or UM146_10035 or UM146_05725

102. L-fucose transport via diffusion (extracellular to periplasm)
   L-Fucose [extracellular] ⇌ L-Fucose [periplasm]
   Genes: UM146_16010 or UM146_12900 or UM146_10035 or UM146_05725

103. Fumarate transport via diffusion (extracellular to periplasm)
   Fumarate [extracellular] ⇌ Fumarate [periplasm]
   Genes: UM146_16010 or UM146_12900 or UM146_10035 or UM146_05725

104. Fusidic acid transport via diffusion (extracellular to periplasm)
   fusidic acid [extracellular] ⇌ fusidic acid [periplasm]
   Genes: UM146_10035 or UM146_05725 or UM146_12900 or UM146_16010

105. D-glucose 1-phosphate transport via diffusion
   D-Glucose 1-phosphate [extracellular] ⇌ D-Glucose 1-phosphate [periplasm]
   Genes: UM146_16010 or UM146_12900 or UM146_10035 or UM146_05725

106. Glycero-3-phosphocholine transport via diffusion (extracellular to periplasm)
   sn-Glycero-3-phosphocholine [extracellular] ⇌ sn-Glycero-3-phosphocholine [periplasm]
   Genes: UM146_16010 or UM146_12900 or UM146_10035 or UM146_05725

107. Glycero-3-phosphoethanolamine transport via diffusion (extracellular to periplasm)
   sn-Glycero-3-phosphoethanolamine [extracellular] ⇌ sn-Glycero-3-phosphoethanolamine [periplasm]
   Genes: UM146_12900 or UM146_10035 or UM146_05725 or UM146_16010

108. Glycerophoglycerol transport via diffusion (extracellular to periplasm)
   Glycerophosphoglycerol [extracellular] ⇌ Glycerophosphoglycerol [periplasm]
   Genes: UM146_16010 or UM146_12900 or UM146_10035 or UM146_05725

109. Glycero-3-phospho-1-inositol transport via diffusion (extracellular to periplasm)
   sn-Glycero-3-phospho-1-inositol [extracellular] ⇌ sn-Glycero-3-phospho-1-inositol [periplasm]
   Genes: UM146_16010 or UM146_12900 or UM146_10035 or UM146_05725

110. Glycerophosphserine transport via diffusion (extracellular to periplasm)
   Glycerophosphoserine [extracellular] ⇌ Glycerophosphoserine [periplasm]
   Genes: UM146_16010 or UM146_12900 or UM146_10035 or UM146_05725

111. Glucose 6-phosphate transport via diffusion (extracellular to periplasm)
   D-Glucose 6-phosphate [extracellular] ⇌ D-Glucose 6-phosphate [periplasm]
   Genes: UM146_16010 or UM146_12900 or UM146_10035 or UM146_05725

112. D-galactose 1-phosphate transport via diffusion (extracellular to periplasm)
   alpha-D-Galactose 1-phosphate [extracellular] ⇌ alpha-D-Galactose 1-phosphate [periplasm]
   Genes: UM146_16010 or UM146_12900 or UM146_10035 or UM146_05725

113. Beta D-galactose transport via diffusion (extracellular to periplasm)
   beta D-Galactose [extracellular] ⇌ beta D-Galactose [periplasm]
   Genes: UM146_16010 or UM146_12900 or UM146_10035 or UM146_05725

114. L-galactonate transport via diffusion (extracellular to periplasm)
   L-Galactonate [extracellular] ⇌ L-Galactonate [periplasm]
   Genes: UM146_05725 or UM146_10035 or UM146_12900 or UM146_16010

115. D-galactonate transport via diffusion (extracellular to periplasm)
   D-Galactonate [extracellular] ⇌ D-Galactonate [periplasm]
   Genes: UM146_16010 or UM146_12900 or UM146_10035 or UM146_05725

116. D-galactarte transport via diffusion (extracellular to periplasm)
   D-Galactarate [extracellular] ⇌ D-Galactarate [periplasm]
   Genes: UM146_16010 or UM146_12900 or UM146_10035 or UM146_05725

117. Galactitol transport via diffusion (extracellular to periplasm)
   Galactitol [extracellular] ⇌ Galactitol [periplasm]
   Genes: UM146_16010 or UM146_12900 or UM146_10035 or UM146_05725

118. D-galacturonate transport via diffusion (extracellular to periplasm)
   D-Galacturonate [extracellular] ⇌ D-Galacturonate [periplasm]
   Genes: UM146_16010 or UM146_12900 or UM146_10035 or UM146_05725

119. D-galactose transport via diffusion (extracellular to periplasm)
   D-Galactose [extracellular] ⇌ D-Galactose [periplasm]
   Genes: UM146_16010 or UM146_12900 or UM146_10035 or UM146_05725

120. D-glucosamine 6-phosphate transport via diffusion (extracellular to periplasm)
   D-Glucosamine 6-phosphate [extracellular] ⇌ D-Glucosamine 6-phosphate [periplasm]
   Genes: UM146_16010 or UM146_12900 or UM146_10035 or UM146_05725

121. D-glucosamine transport via diffusion (extracellular to periplasm)
   D-Glucosamine [extracellular] ⇌ D-Glucosamine [periplasm]
   Genes: UM146_16010 or UM146_12900 or UM146_10035 or UM146_05725

122. Gamma-butyrobetaine transport via diffusion (extracellular to periplasm)
   gamma-butyrobetaine [extracellular] ⇌ gamma-butyrobetaine [periplasm]
   Genes: UM146_16010 or UM146_12900 or UM146_10035 or UM146_05725

123. GDP transport via diffusion (extracellular to periplasm)
   GDP [extracellular] ⇌ GDP [periplasm]
   Genes: UM146_10035 or UM146_05725 or UM146_12900 or UM146_16010

124. D-gluconate transport via diffusion (extracellular to periplasm)
   D-Gluconate [extracellular] ⇌ D-Gluconate [periplasm]
   Genes: UM146_16010 or UM146_12900 or UM146_10035 or UM146_05725

125. D-glucarate transport via diffusion (extracellular to periplasm)
   D-Glucarate [extracellular] ⇌ D-Glucarate [periplasm]
   Genes: UM146_16010 or UM146_12900 or UM146_10035 or UM146_05725

126. D-glucuronate 1-phosphate transport via diffusion (extracellular to periplasm)
   D-Glucuronate 1-phosphate [extracellular] ⇌ D-Glucuronate 1-phosphate [periplasm]
   Genes: UM146_16010 or UM146_12900 or UM146_10035 or UM146_05725

127. D-glucuronat transport via diffusion (extracellular to periplasm)
   D-Glucuronate [extracellular] ⇌ D-Glucuronate [periplasm]
   Genes: UM146_16010 or UM146_12900 or UM146_10035 or UM146_05725

128. Glucose transport via diffusion (extracellular to periplasm)
   D-Glucose [extracellular] ⇌ D-Glucose [periplasm]
   Genes: UM146_16010 or UM146_12900 or UM146_10035 or UM146_05725

129. L-glutamine transport via diffusion (extracellular to periplasm)
   L-Glutamine [extracellular] ⇌ L-Glutamine [periplasm]
   Genes: UM146_16010 or UM146_12900 or UM146_10035 or UM146_05725

130. L-glutamate transport via diffusion (extracellular to periplasm)
   L-Glutamate [extracellular] ⇌ L-Glutamate [periplasm]
   Genes: UM146_16010 or UM146_12900 or UM146_10035 or UM146_05725

131. Glyceraldehyde transport via diffusion (extracellular to periplasm)
   D-Glyceraldehyde [extracellular] ⇌ D-Glyceraldehyde [periplasm]
   Genes: UM146_16010 or UM146_12900 or UM146_10035 or UM146_05725

132. Glycine betaine transport via diffusion (extracellular to periplasm)
   Glycine betaine [extracellular] ⇌ Glycine betaine [periplasm]
   Genes: UM146_16010 or UM146_12900 or UM146_10035 or UM146_05725

133. Glycerol-2-phosphate transport via diffusion (extracellular to periplasm)
   Glycerol 2-phosphate [extracellular] ⇌ Glycerol 2-phosphate [periplasm]
   Genes: UM146_05725 or UM146_16010 or UM146_12900 or UM146_10035